Organism: Saccharomyces cerevisiae S288C
Source: YMDB

Reactions of these enzymes among the pathway's metabolites:
1. CDP-DG(16:0/16:0) + Glycerol 3-phosphate => PGP(16:0/16:0) + hydron + Cytidine monophosphate; enzyme: CDP-diacylglycerol--glycerol-3-phosphate 3-phosphatidyltransferase (PGS1)
2. PGP(16:0/16:0) + water => phosphate + PG(16:0/16:0); enzyme: Phosphatidylglycerophosphatase GEP4, mitochondrial (GEP4)
3. PG(16:0/16:0) + CDP-DG(16:0/16:0) => Cytidine monophosphate + Hydrogen Ion + CL(14:1(9Z)/14:1(9Z)/20:1(13Z)/22:1(11Z)); enzyme: Cardiolipin synthase (CRD1)
4. CL(14:1(9Z)/14:1(9Z)/20:1(13Z)/22:1(11Z)) => 1-MLCL(0:0/16:0/16:0/16:0); enzyme: Cld1p (N1P9W4)
5. PA(14:1(9Z)/14:1(9Z)) + Hydrogen Ion + Cytidine triphosphate => Pyrophosphate + CDP-DG(14:1(9Z)/14:1(9Z)); enzyme: Phosphatidate cytidylyltransferase (CDS1), Phosphatidate cytidylyltransferase, mitochondrial (TAM41)
6. CDP-DG(14:1(9Z)/14:1(9Z)) + Glycerol 3-phosphate => PGP(16:0/16:0) + Hydrogen Ion + Cytidine monophosphate; enzyme: CDP-diacylglycerol--glycerol-3-phosphate 3-phosphatidyltransferase (PGS1)
7. 2-MLCL(16:0/16:0/16:0/0:0) => CL(14:1(9Z)/14:1(9Z)/20:1(13Z)/22:1(11Z)); enzyme: Taz1p (N1NWI7)

Proteins:
Probable 1-acyl-sn-glycerol-3-phosphate acyltransferase (SLC1, YDL052C, P33333); Glycerol-3-phosphate O-acyltransferase 1 (GPT1, YBL011W, P32784); Glycerol-3-phosphate O-acyltransferase 2 (GPT2, YKR067W, P36148); Lysophospholipid acyltransferase (ALE1, YOR175C, Q08548); CDP-diacylglycerol--glycerol-3-phosphate 3-phosphatidyltransferase (PGS1, YCL004W, P25578); Phosphatidate cytidylyltransferase (CDS1, YBR029C, P38221); Cardiolipin synthase (CRD1, YDL142C, Q07560); Lipase 5 (TGL5, YOR081C, Q12043); Lipase 4 (TGL4, YKR089C, P36165); Phosphatidylglycerophosphatase GEP4, mitochondrial (GEP4, YHR100C, P38812); Taz1p (N1NWI7); Cld1p (N1P9W4); Mitochondrial distribution and morphology protein 35 (MDM35, YKL053C-A, O60200); Mitochondrial distribution and morphology protein 10 (MDM10, YAL010C, P18409); Maintenance of mitochondrial morphology protein 1 (MMM1, YLL006W, P41800); Mitochondrial distribution and morphology protein 34 (MDM34, YGL219C, P53083); Phosphatidate cytidylyltransferase, mitochondrial (TAM41, YGR046W, P53230); Protein UPS1, mitochondrial (UPS1, YLR193C, Q05776); Lysophosphatidic acid:oleoyl-CoA acyltransferase 1 (LOA1, YPR139C, Q06508); Mitochondrial distribution and morphology protein 12 (MDM12, YOL009C, Q92328)

Metabolites:
Coenzyme A; Glycerol 3-phosphate; Pyrophosphate; LPA(16:0/0:0); Cytidine triphosphate; Palmityl-CoA; Dihydroxyacetone phosphate; Cytidine monophosphate; NADPH; NADP; hexadec-2-enoyl-CoA; palmitoyl-CoA; hydron; water; phosphate; PA(16:0/16:1(9Z)); CL(14:1(9Z)/14:1(9Z)/20:1(13Z)/22:1(11Z)); 1-MLCL(0:0/16:0/16:0/16:0); 2-MLCL(16:0/16:0/16:0/0:0); CDP-DG(14:1(9Z)/14:1(9Z)); CDP-DG(16:0/16:0); PA(14:1(9Z)/14:1(9Z)); PGP(16:0/16:0); PG(16:0/16:0); Glycerone phosphate

Pathway: Cardiolipin Biosynthesis CL(14:1(9Z)/14:1(9Z)/20:1(13Z)/22:1(11Z)) (PW010698)